EMBL GEMs Atopobium parvulum DSM 20469: Glycerophospholipid metabolism
Organism: Atopobium parvulum DSM 20469
103 reactions and 11 genes.
The model file names no subsystems; reactions are grouped by the subsystem or pathway that their identifiers have in BiGG, VMH, KEGG or MetaCyc, so a group may be only a fragment of its pathway.

1. 2-acyl-glycerophospho-ethanolamine acyltransferase (n-C12:0) (2AGPEAT120)
   2-Acyl-sn-glycero-3-phosphoethanolamine (n-C12:0) + ATP + Dodecanoate (n-C12:0) → AMP + Phosphatidylethanolamine (didodecanoyl, n-C12:0) + Diphosphate  (cytosol)

2. Acyl-(acyl carrier protein):phosphate acyltransferase (C14:0) (ACPPAT140)
   H+ + Myristoyl-ACP (n-C14:0ACP) + Phosphate → Acyl carrier protein + Tetradecanoyl-phosphate (n-C14:0)  (cytosol)
   Genes: plsX

3. Acyl-phosphate:glycerol-3-phosphate acyltransferase (C14:0) (APG3PAT140)
   Glycerol 3-phosphate + Tetradecanoyl-phosphate (n-C14:0) → 1-tetradecanoyl-sn-glycerol 3-phosphate + H+ + Phosphate  (cytosol)
   Genes: plsY

4. 1-tetradecanoyl-sn-glycerol 3-phosphate O-acyltransferase (n-C14:0) (AGPAT140), EC 2.3.1.51
   1-tetradecanoyl-sn-glycerol 3-phosphate + Myristoyl-ACP (n-C14:0ACP) → Acyl carrier protein + 1,2-ditetradecanoyl-sn-glycerol 3-phosphate  (cytosol)

5. CDP-diacylglycerol synthetase (n-C14:0) (DASYN140), EC 2.7.7.41
   CTP + H+ + 1,2-ditetradecanoyl-sn-glycerol 3-phosphate → CDP-1,2-ditetradecanoylglycerol + Diphosphate  (cytosol)
   Genes: WP_012808796.1 or APAR_RS04255

6. Phosphatidylglycerol synthase (n-C14:0) (PGSA140)
   CDP-1,2-ditetradecanoylglycerol + Glycerol 3-phosphate → CMP + H+ + Phosphatidylglycerophosphate (ditetradecanoyl, n-C14:0)  (cytosol)
   Genes: pgsA or WP_049754781.1

7. Phosphatidylglycerol phosphate phosphatase (n-C14:0) (PGPP140)
   H2O + Phosphatidylglycerophosphate (ditetradecanoyl, n-C14:0) → Phosphatidylglycerol (ditetradecanoyl, n-C14:0) + Phosphate  (cytosol)

8. Acyl-(acyl carrier protein):phosphate acyltransferase (C16:0) (ACPPAT160)
   H+ + Palmitoyl-ACP (n-C16:0ACP) + Phosphate → Acyl carrier protein + Hexadecanoyl-phosphate (n-C16:0)  (cytosol)
   Genes: plsX

9. Acyl-phosphate:glycerol-3-phosphate acyltransferase (C16:0) (APG3PAT160)
   Glycerol 3-phosphate + Hexadecanoyl-phosphate (n-C16:0) → 1-hexadecanoyl-sn-glycerol 3-phosphate + H+ + Phosphate  (cytosol)
   Genes: plsY

10. 1-hexadecanoyl-sn-glycerol 3-phosphate O-acyltransferase (n-C16:0) (AGPAT160), EC 2.3.1.51
   1-hexadecanoyl-sn-glycerol 3-phosphate + Palmitoyl-ACP (n-C16:0ACP) → Acyl carrier protein + 1,2-dihexadecanoyl-sn-glycerol 3-phosphate  (cytosol)

11. CDP-diacylglycerol synthetase (n-C16:0) (DASYN160), EC 2.7.7.41
   CTP + H+ + 1,2-dihexadecanoyl-sn-glycerol 3-phosphate → CDP-1,2-dihexadecanoylglycerol + Diphosphate  (cytosol)
   Genes: WP_012808796.1 or APAR_RS04255

12. Phosphatidylglycerol synthase (n-C16:0) (PGSA160), EC 2.7.8.5
   CDP-1,2-dihexadecanoylglycerol + Glycerol 3-phosphate → CMP + H+ + Phosphatidylglycerophosphate (dihexadecanoyl, n-C16:0)  (cytosol)
   Genes: pgsA or WP_049754781.1

13. Phosphatidylglycerol phosphate phosphatase (n-C16:0) (PGPP160), EC 3.1.3.27
   H2O + Phosphatidylglycerophosphate (dihexadecanoyl, n-C16:0) → Phosphatidylglycerol (dihexadecanoyl, n-C16:0) + Phosphate  (cytosol)

14. Phosphatidylserine syntase (n-C16:0) (PSSA160), EC 2.7.8.8
   CDP-1,2-dihexadecanoylglycerol + L-Serine → CMP + H+ + Phosphatidylserine (dihexadecanoyl, n-C16:0)  (cytosol)

15. Phosphatidylserine decarboxylase (n-C16:0) (PSD160), EC 4.1.1.65
   H+ + Phosphatidylserine (dihexadecanoyl, n-C16:0) → CO2 + Phosphatidylethanolamine (dihexadecanoyl, n-C16:0)  (cytosol)

16. Acyl-(acyl carrier protein):phosphate acyltransferase (C16:1) (ACPPAT161)
   H+ + Cis-hexadec-9-enoyl-[acyl-carrier protein] (n-C16:1) + Phosphate → Acyl carrier protein + Hexadecanoyl-phosphate (n-C16:1)  (cytosol)
   Genes: plsX

17. Acyl-phosphate:glycerol-3-phosphate acyltransferase (C16:1) (APG3PAT161)
   Glycerol 3-phosphate + Hexadecanoyl-phosphate (n-C16:1) → 1-hexadec-9-enoyl-sn-glycerol 3-phosphate + H+ + Phosphate  (cytosol)
   Genes: plsY

18. 1-hexadec-7-enoyl-sn-glycerol 3-phosphate O-acyltransferase (n-C16:1) (AGPAT161), EC 2.3.1.51
   1-hexadec-9-enoyl-sn-glycerol 3-phosphate + Cis-hexadec-9-enoyl-[acyl-carrier protein] (n-C16:1) → Acyl carrier protein + 1,2-dihexadec-9-enoyl-sn-glycerol 3-phosphate  (cytosol)

19. CDP-diacylglycerol synthetase (n-C16:1) (DASYN161), EC 2.7.7.41
   CTP + H+ + 1,2-dihexadec-9-enoyl-sn-glycerol 3-phosphate → CDP-1,2-dihexadec-9-enoylglycerol + Diphosphate  (cytosol)
   Genes: WP_012808796.1 or APAR_RS04255

20. Phosphatidylglycerol synthase (n-C16:1) (PGSA161), EC 2.7.8.5
   CDP-1,2-dihexadec-9-enoylglycerol + Glycerol 3-phosphate → CMP + H+ + Phosphatidylglycerophosphate (dihexadec-9-enoyl, n-C16:1)  (cytosol)
   Genes: pgsA or WP_049754781.1

21. Phosphatidylglycerol phosphate phosphatase (n-C16:1) (PGPP161), EC 3.1.3.27
   H2O + Phosphatidylglycerophosphate (dihexadec-9-enoyl, n-C16:1) → Phosphatidylglycerol (dihexadec-9-enoyl, n-C16:1) + Phosphate  (cytosol)

22. Acyl-(acyl carrier protein):phosphate acyltransferase (C18:0) (ACPPAT180)
   H+ + Octadecanoyl-ACP (n-C18:0ACP) + Phosphate → Acyl carrier protein + Octadecanoyl-phosphate (n-C18:0)  (cytosol)
   Genes: plsX

23. Acyl-phosphate:glycerol-3-phosphate acyltransferase (C18:0) (APG3PAT180)
   Glycerol 3-phosphate + Octadecanoyl-phosphate (n-C18:0) → 1-octadecanoyl-sn-glycerol 3-phosphate + H+ + Phosphate  (cytosol)
   Genes: plsY

24. 1-octadecanoyl-sn-glycerol 3-phosphate O-acyltransferase (n-C18:0) (AGPAT180), EC 2.3.1.51
   1-octadecanoyl-sn-glycerol 3-phosphate + Octadecanoyl-ACP (n-C18:0ACP) → Acyl carrier protein + 1,2-dioctadecanoyl-sn-glycerol 3-phosphate  (cytosol)

25. CDP-diacylglycerol synthetase (n-C18:0) (DASYN180), EC 2.7.7.41
   CTP + H+ + 1,2-dioctadecanoyl-sn-glycerol 3-phosphate → CDP-1,2-dioctadecanoylglycerol + Diphosphate  (cytosol)
   Genes: WP_012808796.1 or APAR_RS04255

26. Phosphatidylglycerol synthase (n-C18:0) (PGSA180), EC 2.7.8.5
   CDP-1,2-dioctadecanoylglycerol + Glycerol 3-phosphate → CMP + H+ + Phosphatidylglycerophosphate (dioctadecanoyl, n-C18:0)  (cytosol)
   Genes: pgsA or WP_049754781.1

27. Phosphatidylglycerol phosphate phosphatase (n-C18:0) (PGPP180), EC 3.1.3.27
   H2O + Phosphatidylglycerophosphate (dioctadecanoyl, n-C18:0) → Phosphatidylglycerol (dioctadecanoyl, n-C18:0) + Phosphate  (cytosol)

28. Acyl-(acyl carrier protein):phosphate acyltransferase (C18:1) (ACPPAT181)
   H+ + Cis-octadec-11-enoyl-[acyl-carrier protein] (n-C18:1) + Phosphate → Acyl carrier protein + Octadecanoyl-phosphate (n-C18:1)  (cytosol)
   Genes: plsX

29. Acyl-phosphate:glycerol-3-phosphate acyltransferase (C18:1) (APG3PAT181)
   Glycerol 3-phosphate + Octadecanoyl-phosphate (n-C18:1) → 1-octadec-11-enoyl-sn-glycerol 3-phosphate + H+ + Phosphate  (cytosol)
   Genes: plsY

30. 1-octadec-7-enoyl-sn-glycerol 3-phosphate O-acyltransferase (n-C18:1) (AGPAT181), EC 2.3.1.51
   1-octadec-11-enoyl-sn-glycerol 3-phosphate + Cis-octadec-11-enoyl-[acyl-carrier protein] (n-C18:1) → Acyl carrier protein + 1,2-dioctadec-11-enoyl-sn-glycerol 3-phosphate  (cytosol)

31. CDP-diacylglycerol synthetase (n-C18:1) (DASYN181), EC 2.7.7.41
   CTP + H+ + 1,2-dioctadec-11-enoyl-sn-glycerol 3-phosphate → CDP-1,2-dioctadec-11-enoylglycerol + Diphosphate  (cytosol)
   Genes: WP_012808796.1 or APAR_RS04255

32. Phosphatidylglycerol synthase (n-C18:1) (PGSA181), EC 2.7.8.5
   CDP-1,2-dioctadec-11-enoylglycerol + Glycerol 3-phosphate → CMP + H+ + Phosphatidylglycerophosphate (dioctadec-11-enoyl, n-C18:1)  (cytosol)
   Genes: pgsA or WP_049754781.1

33. Phosphatidylglycerol phosphate phosphatase (n-C18:1) (PGPP181), EC 3.1.3.27
   H2O + Phosphatidylglycerophosphate (dioctadec-11-enoyl, n-C18:1) → Phosphatidylglycerol (dioctadec-11-enoyl, n-C18:1) + Phosphate  (cytosol)

34. Aldose reductase (acetol) (ALR4x)
   Acetol + H+ + Nicotinamide adenine dinucleotide - reduced → (R)-Propane-1,2-diol + Nicotinamide adenine dinucleotide  (cytosol)
   Genes: APAR_RS00335

35. Diacylglycerol kinase (n-C12:0) (DAGK120)
   1,2-Diacyl-sn-glycerol (didodecanoyl, n-C12:0) + ATP → ADP + H+ + 1,2-didodecanoyl-sn-glycerol 3-phosphate  (cytosol)
   Genes: APAR_RS04070

36. CDP-diacylglycerol synthetase (n-C12:0) (DASYN120), EC 2.7.7.41
   CTP + H+ + 1,2-didodecanoyl-sn-glycerol 3-phosphate → CDP-1,2-didodecanoylglycerol + Diphosphate  (cytosol)
   Genes: WP_012808796.1 or APAR_RS04255

37. Phosphatidylglycerol synthase (n-C12:0) (PGSA120), EC 2.7.8.5
   CDP-1,2-didodecanoylglycerol + Glycerol 3-phosphate → CMP + H+ + Phosphatidylglycerophosphate (didodecanoyl, n-C12:0)  (cytosol)
   Genes: pgsA or WP_049754781.1

38. Phosphatidylglycerol phosphate phosphatase (n-C14:0) (PGPP120), EC 3.1.3.27
   H2O + Phosphatidylglycerophosphate (didodecanoyl, n-C12:0) → Phosphatidylglycerol (didodecanoyl, n-C12:0) + Phosphate  (cytosol)

39. Diacylglycerol kinase (n-C14:0) (DAGK140)
   1,2-Diacyl-sn-glycerol (ditetradecanoyl, n-C14:0) + ATP → ADP + H+ + 1,2-ditetradecanoyl-sn-glycerol 3-phosphate  (cytosol)
   Genes: APAR_RS04070

40. Diacylglycerol kinase (n-C14:1) (DAGK141)
   1,2-Diacyl-sn-glycerol (ditetradec-7-enoyl, n-C14:1) + ATP → ADP + H+ + 1,2-ditetradec-7-enoyl-sn-glycerol 3-phosphate  (cytosol)
   Genes: APAR_RS04070

41. CDP-diacylglycerol synthetase (n-C14:1) (DASYN141), EC 2.7.7.41
   CTP + H+ + 1,2-ditetradec-7-enoyl-sn-glycerol 3-phosphate → CDP-1,2-ditetradec-7-enoylglycerol + Diphosphate  (cytosol)
   Genes: WP_012808796.1

42. Phosphatidylglycerol synthase (n-C14:1) (PGSA141)
   CDP-1,2-ditetradec-7-enoylglycerol + Glycerol 3-phosphate → CMP + H+ + Phosphatidylglycerophosphate (ditetradec-7-enoyl, n-C14:1)  (cytosol)
   Genes: pgsA or WP_049754781.1

43. Phosphatidylglycerol phosphate phosphatase (n-C14:1) (PGPP141)
   H2O + Phosphatidylglycerophosphate (ditetradec-7-enoyl, n-C14:1) → Phosphatidylglycerol (ditetradec-7-enoyl, n-C14:1) + Phosphate  (cytosol)

44. Diacylglycerol kinase (n-C16:0) (DAGK160), EC 2.7.1.107
   1,2-Diacyl-sn-glycerol (dihexadecanoyl, n-C16:0) + ATP → ADP + H+ + 1,2-dihexadecanoyl-sn-glycerol 3-phosphate  (cytosol)
   Genes: APAR_RS04070

45. Diacylglycerol kinase (n-C16:1) (DAGK161)
   1,2-Diacyl-sn-glycerol (dihexadec-9-enoyl, n-C16:1) + ATP → ADP + H+ + 1,2-dihexadec-9-enoyl-sn-glycerol 3-phosphate  (cytosol)
   Genes: APAR_RS04070

46. Diacylglycerol kinase (n-C18:0) (DAGK180)
   1,2-Diacyl-sn-glycerol (dioctadecanoyl, n-C18:0) + ATP → ADP + H+ + 1,2-dioctadecanoyl-sn-glycerol 3-phosphate  (cytosol)
   Genes: APAR_RS04070

47. Diacylglycerol kinase (n-C18:1) (DAGK181)
   1,2-Diacyl-sn-glycerol (dioctadec-11-enoyl, n-C18:1) + ATP → ADP + H+ + 1,2-dioctadec-11-enoyl-sn-glycerol 3-phosphate  (cytosol)
   Genes: APAR_RS04070

48. Lysophospholipase L2 (2-acylglycerophosphoethanolamine, n-C16:0) (LPLIPAL2E160), EC 3.1.1.5
   2-Acyl-sn-glycero-3-phosphoethanolamine (n-C16:0) + H2O → Sn-Glycero-3-phosphoethanolamine + H+ + Hexadecanoate (n-C16:0)  (cytosol)

49. Glycerophosphodiester phosphodiesterase (Glycerophosphoethanolamine) (GPDDA2), EC 3.1.4.46
   Sn-Glycero-3-phosphoethanolamine + H2O → Ethanolamine + Glycerol 3-phosphate + H+  (cytosol)
   Genes: APAR_RS01500

50. Glycerol-3-phosphate acyltransferase (C14:0) (G3PAT140), EC 2.3.1.15
   Glycerol 3-phosphate + Myristoyl-ACP (n-C14:0ACP) → 1-tetradecanoyl-sn-glycerol 3-phosphate + Acyl carrier protein  (cytosol)
   Genes: plsX

51. Glycerol-3-phosphate acyltransferase (C16:0) (G3PAT160), EC 2.3.1.15
   Glycerol 3-phosphate + Palmitoyl-ACP (n-C16:0ACP) → 1-hexadecanoyl-sn-glycerol 3-phosphate + Acyl carrier protein  (cytosol)
   Genes: plsX

52. Glycerol-3-phosphate acyltransferase (C16:1) (G3PAT161), EC 2.3.1.15
   Glycerol 3-phosphate + Cis-hexadec-9-enoyl-[acyl-carrier protein] (n-C16:1) → 1-hexadec-9-enoyl-sn-glycerol 3-phosphate + Acyl carrier protein  (cytosol)
   Genes: plsX

53. Glycerol-3-phosphate acyltransferase (C18:0) (G3PAT180), EC 2.3.1.15
   Glycerol 3-phosphate + Octadecanoyl-ACP (n-C18:0ACP) → 1-octadecanoyl-sn-glycerol 3-phosphate + Acyl carrier protein  (cytosol)
   Genes: plsX

54. Glycerol-3-phosphate acyltransferase (C18:1) (G3PAT181), EC 2.3.1.15
   Glycerol 3-phosphate + Cis-octadec-11-enoyl-[acyl-carrier protein] (n-C18:1) → 1-octadec-11-enoyl-sn-glycerol 3-phosphate + Acyl carrier protein  (cytosol)
   Genes: plsX

55. Glycerol-3-phosphate dehydrogenase (NAD) (G3PD1), EC 1.1.1.94
   Glycerol 3-phosphate + Nicotinamide adenine dinucleotide ⇌ Dihydroxyacetone phosphate + H+ + Nicotinamide adenine dinucleotide - reduced  (cytosol)
   Genes: APAR_RS00860 or APAR_RS03760

56. Lysophospholipase L2 (2-acylglycerophosphoglycerol, n-C14:0) (LPLIPAL2G140)
   2-Acyl-sn-glycero-3-phosphoglycerol (n-C14:0) + H2O → Glycerophosphoglycerol + H+ + Tetradecanoate (n-C14:0)  (cytosol)

57. Glycerophosphodiester phosphodiesterase (Glycerophosphoglycerol) (GPDDA4), EC 3.1.4.46
   Glycerophosphoglycerol + H2O → Glycerol + Glycerol 3-phosphate + H+  (cytosol)
   Genes: APAR_RS01500

58. 2-acyl-glycerophospho-ethanolamine acyltransferase (n-C14:0) (2AGPEAT140)
   2-Acyl-sn-glycero-3-phosphoethanolamine (n-C14:0) + ATP + Tetradecanoate (n-C14:0) → AMP + Phosphatidylethanolamine (ditetradecanoyl, n-C14:0) + Diphosphate  (cytosol)

59. Lysophospholipase L2 (2-acylglycerophosphoglycerol, n-C16:1) (LPLIPAL2G161)
   2-Acyl-sn-glycero-3-phosphoglycerol (n-C16:1) + H2O → Glycerophosphoglycerol + H+ + Hexadecenoate (n-C16:1)  (cytosol)

60. Lysophospholipase L2 (2-acylglycerophosphoglycerol, n-C18:0) (LPLIPAL2G180)
   2-Acyl-sn-glycero-3-phosphoglycerol (n-C18:0) + H2O → Glycerophosphoglycerol + H+ + Octadecanoate (n-C18:0)  (cytosol)

61. 2-acyl-glycerophospho-ethanolamine acyltransferase (n-C18:0) (2AGPEAT180), EC 2.3.1.40
   2-Acyl-sn-glycero-3-phosphoethanolamine (n-C18:0) + ATP + Octadecanoate (n-C18:0) → AMP + Phosphatidylethanolamine (dioctadecanoyl, n-C18:0) + Diphosphate  (cytosol)

62. Lysophospholipase L2 (2-acylglycerophosphoglycerol, n-C18:1) (LPLIPAL2G181)
   2-Acyl-sn-glycero-3-phosphoglycerol (n-C18:1) + H2O → Glycerophosphoglycerol + H+ + Octadecenoate (n-C18:1)  (cytosol)

63. 2-acyl-glycerophospho-ethanolamine acyltransferase (n-C18:1) (2AGPEAT181)
   2-Acyl-sn-glycero-3-phosphoethanolamine (n-C18:1) + ATP + Octadecenoate (n-C18:1) → AMP + Phosphatidylethanolamine (dioctadec-11-enoyl, n-C18:1) + Diphosphate  (cytosol)

64. Phosphatidate phosphatase (periplasmic, n-C18:1) (PAPA181pp)
   H2O + 1,2-dioctadec-11-enoyl-sn-glycerol 3-phosphate → 1,2-Diacyl-sn-glycerol (dioctadec-11-enoyl, n-C18:1) + Phosphate  (periplasm)

65. Phosphatidylglycerol phosphate phosphatase (periplasm, n-C14:0) (PGPP120pp), EC 3.1.3.27
   H2O + Phosphatidylglycerophosphate (didodecanoyl, n-C12:0) → Phosphatidylglycerol (didodecanoyl, n-C12:0) + Phosphate  (periplasm)

66. Cardiolipin synthase (periplasmic, n-C12:0) (CLPNS120pp)
   2 Phosphatidylglycerol (didodecanoyl, n-C12:0) ⇌ Cardiolipin (tetradodecanoyl, n-C12:0) + Glycerol  (periplasm)

67. Cardiolipin hydrolase (periplasm, n-C12:0) (CLPNH120pp)
   Cardiolipin (tetradodecanoyl, n-C12:0) + H2O → H+ + 1,2-didodecanoyl-sn-glycerol 3-phosphate + Phosphatidylglycerol (didodecanoyl, n-C12:0)  (periplasm)

68. Phosphatidate phosphatase (periplasmic, n-C12:0) (PAPA120pp)
   H2O + 1,2-didodecanoyl-sn-glycerol 3-phosphate → 1,2-Diacyl-sn-glycerol (didodecanoyl, n-C12:0) + Phosphate  (periplasm)

69. Cardiolipin synthase (periplasmic, n-C14:0) (CLPNS140pp)
   2 Phosphatidylglycerol (ditetradecanoyl, n-C14:0) ⇌ Cardiolipin (tetratetradecanoyl, n-C14:0) + Glycerol  (periplasm)

70. Cardiolipin hydrolase (periplasm, n-C14:0) (CLPNH140pp)
   Cardiolipin (tetratetradecanoyl, n-C14:0) + H2O → H+ + 1,2-ditetradecanoyl-sn-glycerol 3-phosphate + Phosphatidylglycerol (ditetradecanoyl, n-C14:0)  (periplasm)

71. Phosphatidate phosphatase (periplasmic, n-C14:0) (PAPA140pp)
   H2O + 1,2-ditetradecanoyl-sn-glycerol 3-phosphate → 1,2-Diacyl-sn-glycerol (ditetradecanoyl, n-C14:0) + Phosphate  (periplasm)

72. Phospholipase A1 (phosphatidylglycerol, n-C14:0) (periplasm) (PLIPA1G140pp)
   H2O + Phosphatidylglycerol (ditetradecanoyl, n-C14:0) → 2-Acyl-sn-glycero-3-phosphoglycerol (n-C14:0) + H+ + Tetradecanoate (n-C14:0)  (periplasm)

73. Phospholipase A2 (phosphatidylglycerol, n-C14:0) (periplasm) (PLIPA2G140pp)
   H2O + Phosphatidylglycerol (ditetradecanoyl, n-C14:0) → 1-Acyl-sn-glycero-3-phosphoglycerol (n-C14:0) + H+ + Tetradecanoate (n-C14:0)  (periplasm)

74. Lysophospholipase L1 (2-acylglycerophosphoglycerol, n-C14:0) (periplasm) (LPLIPAL1G140pp)
   1-Acyl-sn-glycero-3-phosphoglycerol (n-C14:0) + H2O → Glycerophosphoglycerol + H+ + Tetradecanoate (n-C14:0)  (periplasm)

75. Cardiolipin synthase (periplasmic, n-C14:1) (CLPNS141pp)
   2 Phosphatidylglycerol (ditetradec-7-enoyl, n-C14:1) ⇌ Cardiolipin (tetratetradec-7-enoyl, n-C14:1) + Glycerol  (periplasm)

76. Cardiolipin hydrolase (periplasm, n-C14:1) (CLPNH141pp)
   Cardiolipin (tetratetradec-7-enoyl, n-C14:1) + H2O → H+ + 1,2-ditetradec-7-enoyl-sn-glycerol 3-phosphate + Phosphatidylglycerol (ditetradec-7-enoyl, n-C14:1)  (periplasm)

77. Phosphatidate phosphatase (periplasmic, n-C14:1) (PAPA141pp)
   H2O + 1,2-ditetradec-7-enoyl-sn-glycerol 3-phosphate → 1,2-Diacyl-sn-glycerol (ditetradec-7-enoyl, n-C14:1) + Phosphate  (periplasm)

78. Cardiolipin synthase (periplasmic, n-C16:0) (CLPNS160pp)
   2 Phosphatidylglycerol (dihexadecanoyl, n-C16:0) ⇌ Cardiolipin (tetrahexadecanoyl, n-C16:0) + Glycerol  (periplasm)

79. Cardiolipin hydrolase (periplasm, n-C16:0) (CLPNH160pp)
   Cardiolipin (tetrahexadecanoyl, n-C16:0) + H2O → H+ + 1,2-dihexadecanoyl-sn-glycerol 3-phosphate + Phosphatidylglycerol (dihexadecanoyl, n-C16:0)  (periplasm)

80. Phosphatidate phosphatase (periplasmic, n-C16:0) (PAPA160pp), EC 3.1.3.4
   H2O + 1,2-dihexadecanoyl-sn-glycerol 3-phosphate → 1,2-Diacyl-sn-glycerol (dihexadecanoyl, n-C16:0) + Phosphate  (periplasm)

81. Phospholipase A2 (phosphatidylglycerol, n-C16:0) (periplasm) (PLIPA2G160pp)
   H2O + Phosphatidylglycerol (dihexadecanoyl, n-C16:0) → 1-Acyl-sn-glycero-3-phosphoglycerol (n-C16:0) + H+ + Hexadecanoate (n-C16:0)  (periplasm)

82. Lysophospholipase L1 (2-acylglycerophosphoglycerol, n-C16:0) (periplasm) (LPLIPAL1G160pp)
   1-Acyl-sn-glycero-3-phosphoglycerol (n-C16:0) + H2O → Glycerophosphoglycerol + H+ + Hexadecanoate (n-C16:0)  (periplasm)

83. Cardiolipin synthase (periplasmic, n-C16:1) (CLPNS161pp)
   2 Phosphatidylglycerol (dihexadec-9-enoyl, n-C16:1) ⇌ Cardiolipin (tetrahexadec-9-enoyl, n-C16:1) + Glycerol  (periplasm)

84. Cardiolipin hydrolase (periplasm, n-C16:1) (CLPNH161pp)
   Cardiolipin (tetrahexadec-9-enoyl, n-C16:1) + H2O → H+ + 1,2-dihexadec-9-enoyl-sn-glycerol 3-phosphate + Phosphatidylglycerol (dihexadec-9-enoyl, n-C16:1)  (periplasm)

85. Phosphatidate phosphatase (periplasmic, n-C16:1) (PAPA161pp)
   H2O + 1,2-dihexadec-9-enoyl-sn-glycerol 3-phosphate → 1,2-Diacyl-sn-glycerol (dihexadec-9-enoyl, n-C16:1) + Phosphate  (periplasm)

86. Phospholipase A1 (phosphatidylglycerol, n-C16:1) (periplasm) (PLIPA1G161pp)
   H2O + Phosphatidylglycerol (dihexadec-9-enoyl, n-C16:1) → 2-Acyl-sn-glycero-3-phosphoglycerol (n-C16:1) + H+ + Hexadecenoate (n-C16:1)  (periplasm)

87. Cardiolipin synthase (periplasmic, n-C18:0) (CLPNS180pp)
   2 Phosphatidylglycerol (dioctadecanoyl, n-C18:0) ⇌ Cardiolipin (tetraoctadecanoyl, n-C18:0) + Glycerol  (periplasm)

88. Cardiolipin hydrolase (periplasm, n-C18:0) (CLPNH180pp)
   Cardiolipin (tetraoctadecanoyl, n-C18:0) + H2O → H+ + 1,2-dioctadecanoyl-sn-glycerol 3-phosphate + Phosphatidylglycerol (dioctadecanoyl, n-C18:0)  (periplasm)

89. Phosphatidate phosphatase (periplasmic, n-C18:0) (PAPA180pp)
   H2O + 1,2-dioctadecanoyl-sn-glycerol 3-phosphate → 1,2-Diacyl-sn-glycerol (dioctadecanoyl, n-C18:0) + Phosphate  (periplasm)

90. Phospholipase A1 (phosphatidylglycerol, n-C18:0) (periplasm) (PLIPA1G180pp)
   H2O + Phosphatidylglycerol (dioctadecanoyl, n-C18:0) → 2-Acyl-sn-glycero-3-phosphoglycerol (n-C18:0) + H+ + Octadecanoate (n-C18:0)  (periplasm)

91. Phosphatidylglycerol phosphate phosphatase (periplasm, n-C14:0) (PGPP140pp)
   H2O + Phosphatidylglycerophosphate (ditetradecanoyl, n-C14:0) → Phosphatidylglycerol (ditetradecanoyl, n-C14:0) + Phosphate  (periplasm)

92. Phosphatidylglycerol phosphate phosphatase (periplasm, n-C14:1) (PGPP141pp)
   H2O + Phosphatidylglycerophosphate (ditetradec-7-enoyl, n-C14:1) → Phosphatidylglycerol (ditetradec-7-enoyl, n-C14:1) + Phosphate  (periplasm)

93. Phosphatidylglycerol phosphate phosphatase (periplasm, n-C16:0) (PGPP160pp), EC 3.1.3.27
   H2O + Phosphatidylglycerophosphate (dihexadecanoyl, n-C16:0) → Phosphatidylglycerol (dihexadecanoyl, n-C16:0) + Phosphate  (periplasm)

94. Phosphatidylglycerol phosphate phosphatase (periplasm, n-C16:1) (PGPP161pp), EC 3.1.3.27
   H2O + Phosphatidylglycerophosphate (dihexadec-9-enoyl, n-C16:1) → Phosphatidylglycerol (dihexadec-9-enoyl, n-C16:1) + Phosphate  (periplasm)

95. Phosphatidylglycerol phosphate phosphatase (periplasm, n-C18:0) (PGPP180pp), EC 3.1.3.27
   H2O + Phosphatidylglycerophosphate (dioctadecanoyl, n-C18:0) → Phosphatidylglycerol (dioctadecanoyl, n-C18:0) + Phosphate  (periplasm)

96. Phosphatidylglycerol phosphate phosphatase (periplasm, n-C18:1) (PGPP181pp), EC 3.1.3.27
   H2O + Phosphatidylglycerophosphate (dioctadec-11-enoyl, n-C18:1) → Phosphatidylglycerol (dioctadec-11-enoyl, n-C18:1) + Phosphate  (periplasm)

97. Phospholipase A1 (phosphatidylglycerol, n-C18:1) (periplasm) (PLIPA1G181pp)
   H2O + Phosphatidylglycerol (dioctadec-11-enoyl, n-C18:1) → 2-Acyl-sn-glycero-3-phosphoglycerol (n-C18:1) + H+ + Octadecenoate (n-C18:1)  (periplasm)

98. Phospholipase A1 (phosphatidylethanolamine, n-C12:0) (periplasm) (PLIPA1E120pp)
   H2O + Phosphatidylethanolamine (didodecanoyl, n-C12:0) → 2-Acyl-sn-glycero-3-phosphoethanolamine (n-C12:0) + Dodecanoate (n-C12:0) + H+  (periplasm)

99. Phospholipase A1 (phosphatidylethanolamine, n-C14:0) (periplasm) (PLIPA1E140pp)
   H2O + Phosphatidylethanolamine (ditetradecanoyl, n-C14:0) → 2-Acyl-sn-glycero-3-phosphoethanolamine (n-C14:0) + H+ + Tetradecanoate (n-C14:0)  (periplasm)

100. Phospholipase A1 (phosphatidylethanolamine, n-C16:0) (periplasm) (PLIPA1E160pp), EC 3.1.1.32
   H2O + Phosphatidylethanolamine (dihexadecanoyl, n-C16:0) → 2-Acyl-sn-glycero-3-phosphoethanolamine (n-C16:0) + H+ + Hexadecanoate (n-C16:0)  (periplasm)

101. Phospholipase A1 (phosphatidylethanolamine, n-C18:0) (periplasm) (PLIPA1E180pp), EC 3.1.1.32
   H2O + Phosphatidylethanolamine (dioctadecanoyl, n-C18:0) → 2-Acyl-sn-glycero-3-phosphoethanolamine (n-C18:0) + H+ + Octadecanoate (n-C18:0)  (periplasm)

102. Phospholipase A1 (phosphatidylethanolamine, n-C18:1) (periplasm) (PLIPA1E181pp)
   H2O + Phosphatidylethanolamine (dioctadec-11-enoyl, n-C18:1) → 2-Acyl-sn-glycero-3-phosphoethanolamine (n-C18:1) + H+ + Octadecenoate (n-C18:1)  (periplasm)

103. Sulfite reductase (SO3R)
   5 H+ + 3 Nicotinamide adenine dinucleotide - reduced + Sulfite → 3 H2O + Hydrogen sulfide + 3 Nicotinamide adenine dinucleotide  (cytosol)